# Cardiolipin Biosynthesis CL(22:5(7Z,10Z,13Z,16Z,19Z)/18:0/18:1(9Z)/18:0) (SMP0239105)

Organism: Homo sapiens
Category: Metabolite Pathway / Metabolic

## Summary
Cardiolipin (CL) is an important component of the inner mitochondrial membrane where it constitutes about 20% of the total lipid composition. It is essential for the optimal function of numerous enzymes that are involved in mitochondrial energy metabolism (Wikipedia). Cardiolipin biosynthesis occurs mainly in the mitochondria, but there also exists an alternative synthesis route for CDP-diacylglycerol that takes place in the endoplasmic reticulum. This second route may supplement this pathway. All membrane-localized enzymes are coloured dark green in the image. First, dihydroxyacetone phosphate (or glycerone phosphate) from glycolysis is used by the cytosolic enzyme glycerol-3-phosphate dehydrogenase [NAD(+)] to synthesize sn-glycerol 3-phosphate. Second, the mitochondrial outer membrane enzyme glycerol-3-phosphate acyltransferase esterifies an acyl-group to the sn-1 position of sn-glycerol 3-phosphate to form 1-acyl-sn-glycerol 3-phosphate (lysophosphatidic acid or LPA). Third, the enzyme 1-acyl-sn-glycerol-3-phosphate acyltransferase converts LPA into phosphatidic acid (PA or 1,2-diacyl-sn-glycerol 3-phosphate) by esterifying an acyl-group to the sn-2 position of the glycerol backbone. PA is then transferred to the inner mitochondrial membrane to continue cardiolipin synthesis. Fourth, magnesium-dependent phosphatidate cytidylyltransferase catalyzes the conversion of PA into CDP-diacylglycerol. Fifth, CDP-diacylglycerol--glycerol-3-phosphate 3-phosphatidyltransferase synthesizes phosphatidylglycerophosphate (PGP). Sixth, phosphatidylglycerophosphatase and protein-tyrosine phosphatase dephosphorylates PGP to form phosphatidylglycerol (PG). Last, cardiolipin synthase catalyzes the synthesis of cardiolipin by transferring a phosphatidyl group from a second CDP-diacylglycerol to PG. It requires a divalent metal cation cofactor.

## Reactions among these elements
1. Dihydroxyacetone phosphate + NADH => Glycerol 3-phosphate + NAD; enzyme: Glycerol-3-phosphate dehydrogenase [NAD(+)], cytoplasmic (GPD1)
2. Clupanodonoyl-CoA + Glycerol 3-phosphate => Coenzyme A + LysoPA(22:5(7Z,10Z,13Z,16Z,19Z)/0:0); enzyme: Glycerol-3-phosphate acyltransferase (GPAM)
3. LysoPA(22:5(7Z,10Z,13Z,16Z,19Z)/0:0) + Stearoyl-CoA => PA(22:5(7Z,10Z,13Z,16Z,19Z)/18:0) + Coenzyme A; enzyme: 1-Acyl-sn-glycerol-3-phosphate acyltransferase epsilon (AGPAT5)
4. Cytidine triphosphate + PA(22:5(7Z,10Z,13Z,16Z,19Z)/18:0) => Pyrophosphate + CDP-DG(22:5(7Z,10Z,13Z,16Z,19Z)/18:0); enzyme: Phosphatidate cytidylyltransferase 2 (CDS2)
5. CDP-DG(22:5(7Z,10Z,13Z,16Z,19Z)/18:0) + Glycerol 3-phosphate => PGP(22:5(7Z,10Z,13Z,16Z,19Z)/18:0) + Cytidine monophosphate; enzyme: CDP-diacylglycerol--glycerol-3-phosphate 3-phosphatidyltransferase, mitochondrial (PGS1)

## Proteins
Glycerol-3-phosphate dehydrogenase [NAD(+)], cytoplasmic (GPD1, P21695); 1-Acyl-sn-glycerol-3-phosphate acyltransferase epsilon (AGPAT5, Q9NUQ2); Phosphatidate cytidylyltransferase 2 (CDS2, O95674); CDP-diacylglycerol--glycerol-3-phosphate 3-phosphatidyltransferase, mitochondrial (PGS1, Q32NB8); Phosphatidylglycerophosphatase and protein-tyrosine phosphatase 1 (PTPMT1, Q8WUK0); Cardiolipin synthase (CRLS1, Q9UJA2); Glycerol-3-phosphate acyltransferase

## Genes in the diagram
GPAM

## Metabolites
CDP-DG(18:1(9Z)/18:0); CDP-DG(22:5(7Z,10Z,13Z,16Z,19Z)/18:0); Clupanodonoyl-CoA; Coenzyme A; Cytidine monophosphate; Cytidine triphosphate; Dihydroxyacetone phosphate; Glycerol 3-phosphate; Hydrogen Ion; LysoPA(22:5(7Z,10Z,13Z,16Z,19Z)/0:0); NAD; NADH; PA(22:5(7Z,10Z,13Z,16Z,19Z)/18:0); PG(16:0/16:0); PGP(22:5(7Z,10Z,13Z,16Z,19Z)/18:0); Phosphate; Pyrophosphate; Stearoyl-CoA; Water

## References
PMID 16678169, PMID 21173190, PMID 22409430, PMID 18238778, PMID 24549054, PMID 7772607, PMID 14702039, PMID 17974005